Pathway: Butanoate metabolism - Rhodococcus sp. JS3073
KEGG pathway rhjs00650
Organism: Rhodococcus sp. JS3073 (Prokaryotes > Bacteria > Actinomycetota > Rhodococcus)
Projected from a reference pathway through KEGG orthologs, so not all of it need apply to this organism.
Only part of this genome's gene assignments is listed here.
Class: Metabolism > Carbohydrate metabolism

GABA (gamma-Aminobutyrate) shunt (module M00027, complete in this genome)
(1) L-Glutamate => 4-Aminobutanoate. L-Glutamate <=> 4-Aminobutanoate + CO2 (R00261, EC 4.1.1.15). Catalysed by glutamate decarboxylase: OYT95_06485.
(2) 4-Aminobutanoate <=> Succinate semialdehyde. 4-Aminobutanoate + 2-Oxoglutarate <=> Succinate semialdehyde + L-Glutamate (R01648, EC 2.6.1.19). Catalysed by 4-aminobutyrate aminotransferase: OYT95_14205, OYT95_39800, OYT95_40320; 4-aminobutyrate aminotransferase / (S)-3-amino-2-methylpropionate transaminase / 5-aminovalerate transaminase: gabT (OYT95_08635), gabT (OYT95_20040), gabT (OYT95_22220).
(3) Succinate semialdehyde => Succinate. Succinate semialdehyde + NAD+ + H2O <=> Succinate + NADH + H+ (R00713, EC 1.2.1.16). Catalysed by succinate-semialdehyde dehydrogenase / glutarate-semialdehyde dehydrogenase: OYT95_02205, OYT95_08645, OYT95_08780, OYT95_14210, OYT95_17430, OYT95_20925, OYT95_22215, OYT95_28720, OYT95_34740, OYT95_40385. Alternatively: Succinate semialdehyde + NADP+ + H2O <=> Succinate + NADPH + H+ (R00714, EC 1.2.1.16, 1.2.1.79). Catalysed by succinate-semialdehyde dehydrogenase / glutarate-semialdehyde dehydrogenase: OYT95_02205, OYT95_08645, OYT95_08780, OYT95_14210, OYT95_17430, OYT95_20925, OYT95_22215, OYT95_28720, OYT95_34740, OYT95_40385.

Ketone body biosynthesis, acetyl-CoA => acetoacetate/3-hydroxybutyrate/acetone (module M00088, partly present)
(1) Acetyl-CoA <=> Acetoacetyl-CoA. 2 Acetyl-CoA <=> CoA + Acetoacetyl-CoA (R00238, EC 2.3.1.9). Catalysed by acetyl-CoA C-acetyltransferase: OYT95_05980, OYT95_07440, OYT95_08170, OYT95_10250, OYT95_10615, OYT95_13335, OYT95_16050, OYT95_17710, OYT95_20295, OYT95_21020, OYT95_22895, OYT95_22905, OYT95_25950, OYT95_29335, OYT95_30520, OYT95_31380, OYT95_32085, OYT95_34845, OYT95_39290, OYT95_41560, OYT95_41885.
(2) Acetoacetyl-CoA + Acetyl-CoA => (S)-3-Hydroxy-3-methylglutaryl-CoA. Reaction R01978.
(3) (S)-3-Hydroxy-3-methylglutaryl-CoA => Acetoacetate + Acetyl-CoA. (S)-3-Hydroxy-3-methylglutaryl-CoA <=> Acetyl-CoA + Acetoacetate (R01360, EC 4.1.3.4). Catalysed by hydroxymethylglutaryl-CoA lyase: OYT95_10335, OYT95_11240, OYT95_12030, OYT95_20200, OYT95_24835, OYT95_37515, OYT95_44005.
(4) Acetoacetate <=> (R)-3-Hydroxybutanoate. (R)-3-Hydroxybutanoate + NAD+ <=> Acetoacetate + NADH + H+ (R01361, EC 1.1.1.30). Catalysed by 3-hydroxybutyrate dehydrogenase: OYT95_12795.
(5) From the product of step 3: Acetoacetate => Acetone. Reaction R01366.

Further reactions
  Acetoacetate <=> Acetoacetyl-CoA. Succinyl-CoA + Acetoacetate <=> Succinate + Acetoacetyl-CoA (R00410, EC 2.8.3.5). Catalysed by 3-oxoacid CoA-transferase subunit A: OYT95_17700, OYT95_18495, OYT95_29735, OYT95_32115; 3-oxoacid CoA-transferase subunit B: OYT95_17705, OYT95_18500, OYT95_29730, OYT95_32120.
  Acetoacetate => Acetoacetyl-CoA. ATP + Acetoacetate + CoA <=> AMP + Diphosphate + Acetoacetyl-CoA (R01357, EC 6.2.1.16). Catalysed by acetoacetyl-CoA synthetase: OYT95_06040, OYT95_35375, OYT95_39595.
  Propan-2-ol <=> Acetone. Propan-2-ol + NAD+ <=> Acetone + NADH + H+ (R10703, EC 1.1.1.-). Catalysed by NAD+-dependent secondary alcohol dehydrogenase Adh1: OYT95_36840, OYT95_39875.
  Succinate <=> Fumarate. Quinone + Succinate <=> Hydroquinone + Fumarate (R02164, EC 1.3.5.1). Catalysed by succinate dehydrogenase cytochrome b subunit: sdhC (OYT95_05275).
  (R)-Malate <=> Pyruvate. (R)-Malate + NAD+ <=> Pyruvate + CO2 + NADH + H+ (R00215, EC 1.1.1.83). Catalysed by tartrate dehydrogenase/decarboxylase / D-malate dehydrogenase: OYT95_34800.
  Pyruvate => (S)-2-Acetolactate. (S)-2-Acetolactate + CO2 <=> 2 Pyruvate (R00226, EC 2.2.1.6). Catalysed by acetolactate synthase I/II/III large subunit: OYT95_04060, OYT95_07995, OYT95_14120, OYT95_14160, OYT95_17220, OYT95_32505, OYT95_38420; acetolactate synthase I/III small subunit: ilvN (OYT95_04055).
  (R)-Acetoin <=> (R,R)-Butane-2,3-diol. (R,R)-Butane-2,3-diol + NAD+ <=> (R)-Acetoin + NADH + H+ (R02946, EC 1.1.1.4). Catalysed by meso-butanediol dehydrogenase / (S,S)-butanediol dehydrogenase / diacetyl reductase: OYT95_20935.
  Diacetyl => (R)-Acetoin. (R)-Acetoin + NAD+ <=> Diacetyl + NADH + H+ (R02855, EC 1.1.1.303). Catalysed by meso-butanediol dehydrogenase / (S,S)-butanediol dehydrogenase / diacetyl reductase: OYT95_20935.
  Diacetyl => (S)-Acetoin. Diacetyl + NADH + H+ <=> (S)-Acetoin + NAD+ (R09078, EC 1.1.1.304). Catalysed by meso-butanediol dehydrogenase / (S,S)-butanediol dehydrogenase / diacetyl reductase: OYT95_20935.
  (S)-Acetoin <=> (S,S)-Butane-2,3-diol. (S,S)-Butane-2,3-diol + NAD+ <=> (S)-Acetoin + NADH + H+ (R03707, EC 1.1.1.76). Catalysed by meso-butanediol dehydrogenase / (S,S)-butanediol dehydrogenase / diacetyl reductase: OYT95_20935.
  Pyruvate => Acetyl-CoA. 2 Reduced ferredoxin + Acetyl-CoA + CO2 + 2 H+ <=> 2 Oxidized ferredoxin + Pyruvate + CoA (R01196, EC 1.2.7.11). Catalysed by 2-oxoglutarate/2-oxoacid ferredoxin oxidoreductase subunit beta: OYT95_26695.
  Butanal => Butanoyl-CoA. Butanal + CoA + NAD+ <=> Butanoyl-CoA + NADH + H+ (R01172, EC 1.2.1.10). Catalysed by acetaldehyde dehydrogenase: OYT95_14255.
  Butanoyl-CoA => Crotonoyl-CoA. Butanoyl-CoA + FAD <=> FADH2 + Crotonoyl-CoA (R01175, EC 1.3.8.1). Catalysed by butyryl-CoA dehydrogenase: OYT95_38950.
  Crotonoyl-CoA <=> (S)-3-Hydroxybutanoyl-CoA. (S)-3-Hydroxybutanoyl-CoA <=> Crotonoyl-CoA + H2O (R03026, EC 4.2.1.17). Catalysed by enoyl-CoA hydratase: OYT95_01160, OYT95_01870, OYT95_01905, OYT95_04225, OYT95_16645, OYT95_23345, OYT95_30955; 3-hydroxyacyl-CoA dehydrogenase / enoyl-CoA hydratase / 3-hydroxybutyryl-CoA epimerase: OYT95_05975, OYT95_16045.
  (S)-3-Hydroxybutanoyl-CoA <=> Acetoacetyl-CoA. (S)-3-Hydroxybutanoyl-CoA + NAD+ <=> Acetoacetyl-CoA + NADH + H+ (R01975, EC 1.1.1.35). Catalysed by 3-hydroxyacyl-CoA dehydrogenase / enoyl-CoA hydratase / 3-hydroxybutyryl-CoA epimerase: OYT95_05975, OYT95_16045.
  (S)-3-Hydroxybutanoyl-CoA <=> (R)-3-Hydroxybutanoyl-CoA (R03276, EC 5.1.2.3). Catalysed by 3-hydroxyacyl-CoA dehydrogenase / enoyl-CoA hydratase / 3-hydroxybutyryl-CoA epimerase: OYT95_05975, OYT95_16045.
  (R)-3-Hydroxybutanoyl-CoA <=> Acetoacetyl-CoA. (R)-3-Hydroxybutanoyl-CoA + NADP+ <=> Acetoacetyl-CoA + NADPH + H+ (R01977, EC 1.1.1.36). Catalysed by acetoacetyl-CoA reductase: OYT95_25005.
  Maleic acid <=> Fumarate (R01087, EC 5.2.1.1). Catalysed by maleate isomerase: OYT95_42885.
  meso-2,3-Butanediol <=> (R)-Acetoin. meso-2,3-Butanediol + NAD+ <=> (R)-Acetoin + NADH + H+ (R10505, EC 1.1.1.-). Catalysed by meso-butanediol dehydrogenase / (S,S)-butanediol dehydrogenase / diacetyl reductase: OYT95_20935.

Modules complete in this genome
  GABA (gamma-Aminobutyrate) shunt (M00027)
